Yeast metabolic network (decompartmentalised) (bheavner/yeast_models): genome-scale metabolic model of Saccharomyces cerevisiae
File celldesigner decompartmentalized export l2v1.sbml in the GitHub repository bheavner/yeast_models.

The model has 2341 reactions, 2005 metabolites and 0 genes. Metabolites by compartment: intracellular 1824, extracellular 181.
The model file names no subsystems; reactions are grouped by the subsystem or pathway that their identifiers have in BiGG, VMH, KEGG or MetaCyc, so a group may be only a fragment of its pathway.

Subsystems (reactions, genes):
- Reactions with no subsystem: 2010, 0
- Transport: 315, 0
- Exchange and demand reactions: 16, 0